SRR22360828_bin.6 (ParkinsonLab/Chicken_microbiome): heterolactic fermentation
Organism: an organism or community that the file does not name
7 reactions and 6 genes.

reaction | equation | compartment | EC | gene rule | PMID
rxn00173_c0: acetyl-CoA:phosphate acetyltransferase | Phosphate + Acetyl-CoA ⇌ CoA + Acetylphosphate | cytosol | 2.3.1.8 | k141_27534_734_3 | -
rxn00459_c0: 2-phospho-D-glycerate hydro-lyase (phosphoenolpyruvate-forming) | 2-Phospho-D-glycerate ⇌ H2O + Phosphoenolpyruvate | cytosol | 4.2.1.11 | k141_41260_561_1 | -
rxn00499_c0: (S)-Lactate:NAD+ oxidoreductase | NAD + L-Lactate ⇌ H+ + NADH + Pyruvate | cytosol | 1.1.1.27 | k141_37784_328_1053 | -
rxn00763_c0: Glycerol:NAD+ oxidoreductase | NAD + Glycerol ⇌ H+ + NADH + D-Glyceraldehyde | cytosol | 1.1.1.21, 1.1.1.139 | k141_16866_693_1427 | -
rxn00781_c0: D-Glyceraldehyde-3-phosphate:NAD+ oxidoreductase(phosphorylating) | Phosphate + NAD + Glyceraldehyde3-phosphate ⇌ H+ + NADH + 1,3-Bisphospho-D-glycerate | cytosol | 1.2.1.12 | k141_4888_241_1227 or k141_8872_340_1344 | -
rxn02228_c0: 3-Mercaptolactate:NAD+ oxidoreductase | NAD + 3-Mercaptolactate ⇌ H+ + NADH + Mercaptopyruvate | cytosol | 1.1.1.27 | k141_37784_328_1053 | -
rxn02936_c0: 3-Phospho-D-erythronate hydro-lyase | 3-Phospho-D-erythronate ⇌ H2O + Phosphoenol-4-deoxy-3-tetrulosonate | cytosol | 4.2.1.11 | k141_41260_561_1 | -